Propanoate metabolism in Salmonella enterica subsp enterica serovar Agona str 37 F 02
Subsystem of AGORA2 Salmonella enterica subsp enterica serovar Agona str 37 F 02, a genome-scale metabolic model of Salmonella enterica subsp enterica serovar Agona str 37 F 02, version 2.01. It holds 16 reactions and 35 genes.

- (S)-propane-1,2-diol -> Water + Propanal in the cytosol. S Propane 1 2 diol dehydratase (EC 4.2.1.28), encoded by (WP_001256899.1 or SA37_RS18305) or (SA37_RS18295 or WP_001090597.1) or (WP_000405048.1 or SA37_RS18300).
- 2-Hydroxybutyrate + Nicotinamide adenine dinucleotide <-> 2-Oxobutanoate + proton + Nicotinamide adenine dinucleotide - reduced in the cytosol. 2-Hydroxybutyrate:NAD+ Oxidoreductase (EC 1.1.1.27), encoded by SA37_RS27225.
- 2-Oxobutanoate + Coenzyme A -> Formate + Propanoyl-CoA in the cytosol. 2-Oxobutanoate formate lyase (EC 2.3.1.54), encoded by (SA37_RS22510 or SA37_RS16085 or SA37_RS25075) or SA37_RS25075.
- Water + Oxaloacetate + Propanoyl-CoA -> 2-methylcitrate(3-) + Coenzyme A + proton in the cytosol. 2-Methylcitrate Synthase (EC 2.3.3.5), encoded by (WP_000132749.1 or SA37_RS15380) or SA37_RS12980.
- 2-methylcitrate(3-) -> (Z)-but-2-ene-1,2,3-tricarboxylate + Water in the cytosol. 2-methylcitrate dehydratase (EC 4.2.1.79), encoded by SA37_RS15375 or WP_000107078.1.
- (Z)-but-2-ene-1,2,3-tricarboxylate + Water -> (2S,3R)-3-hydroxybutane-1,2,3-tricarboxylate in the cytosol. 2-methylisocitrate dehydratase (EC 4.2.1.99), no gene assigned.
- (2S,3R)-3-hydroxybutane-1,2,3-tricarboxylate <-> Pyruvate + Succinate in the cytosol. methylisocitrate lyase (EC 4.1.3.30), encoded by SA37_RS15385.
- Malonyl-CoA + Pyruvate <-> Acetyl-CoA + Oxaloacetate in the cytosol. Malonyl CoA pyruvate carboxytransferase, encoded by SA37_RS25620.
- (S)-methylmalonyl-CoA(5-) + Pyruvate <-> Oxaloacetate + Propanoyl-CoA in the cytosol. S 2 Methyl 3 oxopropanoyl CoA pyruvate carboxyltransferase, encoded by SA37_RS25620.
- hydrogenphosphate + Propanoyl-CoA -> Coenzyme A + Propanoyl phosphate in the cytosol. Phosphate acetyltransferase (EC 2.3.1.8), encoded by WP_000086692.1 or SA37_RS18630.
- ADP + Propanoyl phosphate <-> ATP + Propionate in the cytosol. Propionate kinase (EC 2.7.2.1), encoded by (WP_000095689.1 or SA37_RS18625 or SA37_RS25080) or (WP_000120647.1 or SA37_RS25080 or WP_001001854.1) or SA37_RS18220 or (SA37_RS25080 or WP_001001854.1 or WP_000120647.1).
- ATP + Coenzyme A + Propionate -> ADP + hydrogenphosphate + Propanoyl-CoA in the cytosol. Acetate Coenzyme A Ligase (ADP-Forming) (EC 6.2.1.13), encoded by (WP_000010212.1 or SA37_RS15370) and (SA37_RS23840 or WP_000083877.1).
- ATP + Coenzyme A + Propionate -> AMP + Propanoyl-CoA + Diphosphate in the cytosol. Acetyl Coenzyme A Synthase (Propionate) (EC 6.2.1.17), encoded by SA37_RS15370 or WP_000010212.1.
- 3-hydroxypropionate + Nicotinamide adenine dinucleotide <-> proton + 3-oxopropanoate + Nicotinamide adenine dinucleotide - reduced in the cytosol. 3-Hydroxypropionate Dehydrogenase (EC 1.1.1.59), encoded by SA37_RS21910.
- Coenzyme A + 3-oxopropanoate + Nicotinamide adenine dinucleotide phosphate <-> proton + Malonyl-CoA + Nicotinamide adenine dinucleotide phosphate - reduced in the cytosol. 3-Oxopropanoate:NADP+ oxidoreductase (decarboxylating, CoA-acetylating), encoded by SA37_RS10005 or WP_001289141.1 or WP_000799940.1.
- Acetoacetate + ATP + Coenzyme A -> Acetoacetyl-CoA + AMP + Diphosphate in the cytosol. Acetoacetyl Coenzyme A:Acetate Coa-Transferase (EC 6.2.1.16), encoded by unknown gene and (SA37_RS12650 or WP_001532413.1).